One subsystem of SRR9206505.asm1 (Gibbons-Lab/2021_microbiome_course_data), a genome-scale metabolic model of an organism or community that the file does not name: 21 reactions and 28 genes.
The model file names no subsystems; reactions are grouped by the subsystem or pathway that their identifiers have in BiGG, VMH, KEGG or MetaCyc, so a group may be only a fragment of its pathway.

1. 3-deoxy-D-arabino-heptulosonate 7-phosphate synthetase, EC 2.5.1.54
   D-Erythrose 4-phosphate + H2O + Phosphoenolpyruvate -> 2-Dehydro-3-deoxy-D-arabino-heptonate 7-phosphate + Phosphate  (cytosol)
   Genes: k141_72_230
   Rhea 14717, 14718; KEGG R01826; MetaNetX MNXR97218

2. 3-dehydroquinate synthase, EC 4.2.3.4
   2-Dehydro-3-deoxy-D-arabino-heptonate 7-phosphate -> 3-Dehydroquinate + Phosphate  (cytosol)
   Genes: k141_65_140 or k141_72_168
   Rhea 21968, 21969; KEGG R03083; MetaNetX MNXR97447

3. 3-dehydroquinate dehydratase, irreversible, EC 4.2.1.10
   3-Dehydroquinate -> 3-Dehydroshikimate + H2O  (cytosol)
   Genes: k141_40_85 or k141_58_237 or k141_65_140
   Rhea 21096, 21097; KEGG R03084; MetaNetX MNXR97449

4. Shikimate dehydrogenase, EC 1.1.1.25, 1.1.1.282
   3-Dehydroshikimate + H+ + NADPH <-> NADP+ + Shikimate  (cytosol)
   Genes: k141_25_71 or k141_65_140
   Rhea 17737, 17738; KEGG R02413; MetaNetX MNXR104378

5. Shikimate kinase, EC 2.7.1.71
   ATP + Shikimate -> ADP + H+ + Shikimate 5-phosphate  (cytosol)
   Genes: k141_31_53 or k141_65_140 or k141_72_168
   Rhea 13121, 13122; KEGG R02412; MetaNetX MNXR104379

6. 3-phosphoshikimate 1-carboxyvinyltransferase, EC 2.5.1.19
   Phosphoenolpyruvate + Shikimate 5-phosphate <-> 5-O-(1-Carboxyvinyl)-3-phosphoshikimate + Phosphate  (cytosol)
   Genes: k141_65_140
   Rhea 21256, 21257; KEGG R03460; MetaNetX MNXR103226

7. Chorismate synthase, EC 4.2.3.5
   5-O-(1-Carboxyvinyl)-3-phosphoshikimate -> Chorismate + Phosphate  (cytosol)
   Genes: k141_16_150
   Rhea 21020, 21021; KEGG R01714; MetaNetX MNXR96709

8. Anthranilate synthase, EC 4.1.3.27
   Chorismate + L-Glutamine -> Anthranilate + L-Glutamate + H+ + Pyruvate  (cytosol)
   Genes: k141_8_86 or k141_8_87 or (k141_8_85 and k141_8_87) or (k141_8_86 and k141_8_87)
   Rhea 21732, 21733; KEGG R00986; MetaNetX MNXR95843

9. Anthranilate phosphoribosyltransferase, EC 2.4.2.18
   Anthranilate + 5-Phospho-alpha-D-ribose 1-diphosphate -> Diphosphate + N-(5-Phospho-D-ribosyl)anthranilate  (cytosol)
   Genes: k141_8_85 or k141_8_86 or k141_8_87
   Rhea 11768, 11769; KEGG R01073; MetaNetX MNXR95842

10. Phosphoribosylanthranilate isomerase (irreversible), EC 5.3.1.24
   N-(5-Phospho-D-ribosyl)anthranilate -> 1-(2-Carboxyphenylamino)-1-deoxy-D-ribulose 5-phosphate  (cytosol)
   Genes: k141_32_24 or k141_8_83 or k141_8_84
   Rhea 21540, 21541; KEGG R03509; MetaNetX MNXR103156

11. Indole-3-glycerol-phosphate synthase, EC 4.1.1.48
   1-(2-Carboxyphenylamino)-1-deoxy-D-ribulose 5-phosphate + H+ -> C'-(3-Indolyl)-glycerol 3-phosphate + CO2 + H2O  (cytosol)
   Genes: k141_8_83 or k141_8_84 or k141_8_86
   Rhea 23476, 23477; KEGG R03508; MetaNetX MNXR100814

12. Tryptophan synthase (indoleglycerol phosphate), EC 4.2.1.20
   C'-(3-Indolyl)-glycerol 3-phosphate + L-Serine -> Glyceraldehyde 3-phosphate + H2O + L-Tryptophan  (cytosol)
   Genes: k141_8_82 or k141_8_88 or (k141_40_17 and k141_8_82) or (k141_8_82 and k141_8_88) or (k141_40_17 and k141_8_82 and k141_8_88)
   Rhea 10532, 10533; KEGG R02722; MetaNetX MNXR104343

13. Tryptophanase (L-tryptophan), EC 4.1.99.1
   H2O + L-Tryptophan <-> Indole + Ammonium + Pyruvate  (cytosol)
   Genes: k141_4_4
   Rhea 19553, 19554; KEGG R00673; MetaNetX MNXR104941

14. Tryptophan synthase (indole), EC 4.2.1.122, 4.2.1.20
   Indole + L-Serine -> H2O + L-Tryptophan  (cytosol)
   Genes: k141_40_17 or k141_8_88 or (k141_8_82 and k141_8_88)
   Rhea 26434, 26435; KEGG R00674; MetaNetX MNXR104946

15. Tryptophan synthase (indoleglycerol phosphate), EC 4.1.2.8, 4.2.1.20
   C'-(3-Indolyl)-glycerol 3-phosphate -> Glyceraldehyde 3-phosphate + Indole  (cytosol)
   Genes: k141_8_82 or k141_8_88 or (k141_8_82 and k141_8_88)
   Rhea 14081, 14082; KEGG R02340; MetaNetX MNXR99889

16. Phenylalanine transaminase, EC 2.6.1.1, 2.6.1.5, 2.6.1.57, 2.6.1.9
   2-Oxoglutarate + L-Phenylalanine <-> L-Glutamate + Phenylpyruvate  (cytosol)
   Genes: k141_31_24 or k141_31_366 or k141_32_155 or k141_3_30 or k141_44_6 or k141_65_23 or k141_72_229 or (k141_31_24 and k141_8_103)
   Rhea 25152, 25153; KEGG R00694; MetaNetX MNXR126234

17. Tyrosine transaminase, EC 2.6.1.1, 2.6.1.5, 2.6.1.57, 2.6.1.9
   2-Oxoglutarate + L-Tyrosine <-> 3-(4-Hydroxyphenyl)pyruvate + L-Glutamate  (cytosol)
   Genes: k141_31_24 or k141_31_366 or k141_32_155 or k141_3_30 or k141_44_6 or k141_72_229 or (k141_31_24 and k141_8_103)
   Rhea 15093, 15094; KEGG R00734; MetaNetX MNXR105000

18. Tyrosine transaminase  irreversible, EC 2.6.1.1, 2.6.1.5, 2.6.1.57, 2.6.1.9
   3-(4-Hydroxyphenyl)pyruvate + L-Glutamate -> 2-Oxoglutarate + L-Tyrosine  (cytosol)
   Genes: k141_3_30 or k141_44_6 or k141_65_23
   Rhea 15093, 15094; KEGG R00734; MetaNetX MNXR105000

19. Chorismate mutase, EC 5.4.99.5
   Chorismate -> Prephenate  (cytosol)
   Genes: k141_72_228 or k141_72_230 or k141_72_231
   Rhea 13897, 13898; KEGG R01715; MetaNetX MNXR96708

20. Prephenate dehydrogenase, EC 1.3.1.12
   NAD+ + Prephenate -> 3-(4-Hydroxyphenyl)pyruvate + CO2 + NADH  (cytosol)
   Genes: k141_72_231
   Rhea 13869, 13870; KEGG R01728; MetaNetX MNXR103121

21. Prephenate dehydratase, EC 4.2.1.51, 4.2.1.91
   H+ + Prephenate -> CO2 + H2O + Phenylpyruvate  (cytosol)
   Genes: k141_72_228
   Rhea 21648, 21649; KEGG R01373; MetaNetX MNXR126086

Genes: k141_8_85, k141_8_86, k141_8_87, k141_72_228, k141_72_230, k141_72_231, k141_16_150, k141_65_140, k141_72_168, k141_40_85, k141_58_237, k141_8_83, k141_8_84, k141_31_24, k141_31_366, k141_32_155, k141_3_30, k141_44_6, k141_65_23, k141_72_229, k141_8_103, k141_32_24, k141_25_71, k141_31_53, k141_4_4, k141_8_82, k141_8_88, k141_40_17

Subsystem: Tyrosine, Tryptophan, and Phenylalanine Metabolism